Cardiolipin Biosynthesis CL(10:0/i-17:0/i-17:0/a-21:0) (SMP0256388)

Organism: Mus musculus
Category: Metabolite Pathway / Metabolic

Summary:
Cardiolipin (CL) is an important component of the inner mitochondrial membrane where it constitutes about 20% of the total lipid composition. It is essential for the optimal function of numerous enzymes that are involved in mitochondrial energy metabolism (Wikipedia). Cardiolipin biosynthesis occurs mainly in the mitochondria, but there also exists an alternative synthesis route for CDP-diacylglycerol that takes place in the endoplasmic reticulum. This second route may supplement this pathway. All membrane-localized enzymes are coloured dark green in the image. First, dihydroxyacetone phosphate (or glycerone phosphate) from glycolysis is used by the cytosolic enzyme glycerol-3-phosphate dehydrogenase [NAD(+)] to synthesize sn-glycerol 3-phosphate. Second, the mitochondrial outer membrane enzyme glycerol-3-phosphate acyltransferase esterifies an acyl-group to the sn-1 position of sn-glycerol 3-phosphate to form 1-acyl-sn-glycerol 3-phosphate (lysophosphatidic acid or LPA). Third, the enzyme 1-acyl-sn-glycerol-3-phosphate acyltransferase converts LPA into phosphatidic acid (PA or 1,2-diacyl-sn-glycerol 3-phosphate) by esterifying an acyl-group to the sn-2 position of the glycerol backbone. PA is then transferred to the inner mitochondrial membrane to continue cardiolipin synthesis. Fourth, magnesium-dependent phosphatidate cytidylyltransferase catalyzes the conversion of PA into CDP-diacylglycerol. Fifth, CDP-diacylglycerol--glycerol-3-phosphate 3-phosphatidyltransferase synthesizes phosphatidylglycerophosphate (PGP). Sixth, phosphatidylglycerophosphatase and protein-tyrosine phosphatase dephosphorylates PGP to form phosphatidylglycerol (PG). Last, cardiolipin synthase catalyzes the synthesis of cardiolipin by transferring a phosphatidyl group from a second CDP-diacylglycerol to PG. It requires a divalent metal cation cofactor.

References:
PMID 3027100, PMID 3755721, PMID 3015943, PMID 1721057, PMID 16682971, PMID 16141072